Peptide metabolism in Escherichia coli TW10509
Subsystem of AGORA2 Escherichia coli TW10509, a genome-scale metabolic model of Escherichia coli TW10509, version 2.01. It holds 18 reactions and 8 genes.

1. Hydrolysis of L-alanyl-L-aspartate, EC 3.4.11.23
   L-alanyl-L-aspartate + H2O ⇌ L-alanine + L-aspartate  (cytosol)
   Genes: ERFG_RS08385 or ERFG_RS06880 or ERFG_RS19795 or ERFG_RS12430 or ERFG_RS09010 or ERFG_RS11915 or ERFG_RS20480 or (ERFG_RS11915 or ERFG_RS07225)
   MetaNetX MNXR63966

2. Hydrolysis of L-alanyl-L-glutamine, EC 3.4.11.23
   L-alanyl-L-glutamine + H2O ⇌ L-alanine + L-glutamine  (cytosol)
   Genes: ERFG_RS08385 or ERFG_RS06880 or ERFG_RS19795 or ERFG_RS12430 or ERFG_RS09010 or ERFG_RS11915 or ERFG_RS20480 or (ERFG_RS11915 or ERFG_RS07225)
   MetaNetX MNXR63967

3. Hydrolysis of L-alanyl-L-glutamate, EC 3.4.11.23
   L-alanyl-L-glutamate + H2O ⇌ L-alanine + L-glutamate  (cytosol)
   Genes: ERFG_RS08385 or ERFG_RS06880 or ERFG_RS19795 or ERFG_RS12430 or ERFG_RS09010 or ERFG_RS11915 or ERFG_RS20480 or (ERFG_RS11915 or ERFG_RS07225)
   MetaNetX MNXR46338

4. Hydrolysis of L-alanylglycine, EC 3.4.11.23
   L-alanylglycine + H2O ⇌ L-alanine + Glycine  (cytosol)
   Genes: ERFG_RS08385 or ERFG_RS06880 or ERFG_RS19795 or ERFG_RS12430 or ERFG_RS09010 or ERFG_RS11915 or ERFG_RS20480 or (ERFG_RS11915 or ERFG_RS07225)
   MetaNetX MNXR63968

5. Hydrolysis of L-alanyl-L-histidine, EC 3.4.11.23
   L-alanyl-L-histidine + H2O ⇌ L-alanine + L-histidine  (cytosol)
   Genes: ERFG_RS08385 or ERFG_RS06880 or ERFG_RS19795 or ERFG_RS12430 or ERFG_RS09010 or ERFG_RS11915 or ERFG_RS20480 or (ERFG_RS11915 or ERFG_RS07225)
   MetaNetX MNXR63969

6. Hydrolysis of L-alanyl-L-leucine, EC 3.4.11.23
   L-alanyl-L-leucine + H2O ⇌ L-alanine + L-leucine  (cytosol)
   Genes: ERFG_RS08385 or ERFG_RS06880 or ERFG_RS19795 or ERFG_RS12430 or ERFG_RS09010 or ERFG_RS11915 or ERFG_RS20480 or (ERFG_RS07225 or ERFG_RS11915)
   MetaNetX MNXR14387

7. Hydrolysis of L-alanyl-L-threonine, EC 3.4.11.23
   L-alanyl-L-threonine + H2O ⇌ L-alanine + L-threonine  (cytosol)
   Genes: ERFG_RS08385 or ERFG_RS06880 or ERFG_RS19795 or ERFG_RS12430 or ERFG_RS09010 or ERFG_RS11915 or ERFG_RS20480 or (ERFG_RS11915 or ERFG_RS07225)
   MetaNetX MNXR80879

8. Hydrolysis of L-methionyl-L-alanine, EC 3.4.11.23
   H2O + L-methionyl-L-alanine ⇌ L-alanine + L-methionine  (cytosol)
   Genes: ERFG_RS08385 or ERFG_RS06880 or ERFG_RS19795 or ERFG_RS12430 or ERFG_RS09010 or ERFG_RS11915 or ERFG_RS20480 or (ERFG_RS07225 or ERFG_RS11915)
   MetaNetX MNXR80876

9. Hydrolysis of Glycyl-L-methionine, EC 3.4.11.23
   Glycyl-L-methionine + H2O ⇌ Glycine + L-methionine  (cytosol)
   Genes: ERFG_RS08385 or ERFG_RS06880 or ERFG_RS19795 or ERFG_RS12430 or ERFG_RS09010 or ERFG_RS11915 or ERFG_RS20480 or (ERFG_RS07225 or ERFG_RS11915)
   MetaNetX MNXR63965

10. Hydrolysis of Glycyl-L-asparagine, EC 3.4.11.23
   Glycyl-L-asparagine + H2O ⇌ L-asparagine + Glycine  (cytosol)
   Genes: ERFG_RS08385 or ERFG_RS06880 or ERFG_RS19795 or ERFG_RS12430 or ERFG_RS09010 or ERFG_RS11915 or ERFG_RS20480 or (ERFG_RS11915 or ERFG_RS07225)
   MetaNetX MNXR63971

11. Hydrolysis of Glycyl-L-aspartate, EC 3.4.11.23
   Glycyl-L-aspartate + H2O ⇌ L-aspartate + Glycine  (cytosol)
   Genes: ERFG_RS08385 or ERFG_RS06880 or ERFG_RS19795 or ERFG_RS12430 or ERFG_RS09010 or ERFG_RS11915 or ERFG_RS20480 or (ERFG_RS07225 or ERFG_RS11915)
   MetaNetX MNXR63975

12. Hydrolysis of Glycyl-L-glutamine, EC 3.4.11.23
   Glycyl-L-glutamine + H2O ⇌ L-glutamine + Glycine  (cytosol)
   Genes: ERFG_RS08385 or ERFG_RS06880 or ERFG_RS19795 or ERFG_RS12430 or ERFG_RS09010 or ERFG_RS11915 or ERFG_RS20480 or (ERFG_RS07225 or ERFG_RS11915)
   MetaNetX MNXR63972

13. Hydrolysis of Glycyl-L-glutamate, EC 3.4.11.23
   Glycyl-L-glutamate + H2O ⇌ L-glutamate + Glycine  (cytosol)
   Genes: ERFG_RS08385 or ERFG_RS06880 or ERFG_RS19795 or ERFG_RS12430 or ERFG_RS09010 or ERFG_RS11915 or ERFG_RS20480 or (ERFG_RS11915 or ERFG_RS07225)
   MetaNetX MNXR63973

14. Hydrolysis of Glycylleucine, EC 3.4.11.2
   Glycylleucine + H2O ⇌ Glycine + L-leucine  (cytosol)
   Genes: ERFG_RS08385 or ERFG_RS06880 or ERFG_RS19795 or ERFG_RS12430 or ERFG_RS09010 or ERFG_RS11915 or ERFG_RS20480 or (ERFG_RS07225 or ERFG_RS11915)
   MetaNetX MNXR100349

15. Hydrolysis of Glycylphenylalanine, EC 3.4.11.2
   Glycylphenylalanine + H2O ⇌ Glycine + L-phenylalanine  (cytosol)
   Genes: ERFG_RS08385 or ERFG_RS06880 or ERFG_RS19795 or ERFG_RS12430 or ERFG_RS09010 or ERFG_RS11915 or ERFG_RS20480 or (ERFG_RS07225 or ERFG_RS11915)
   MetaNetX MNXR100357

16. Hydrolysis of Prolylglycine, EC 3.4.13.18
   Glycylproline + H2O ⇌ Glycine + L-proline  (cytosol)
   Genes: ERFG_RS08385 or ERFG_RS06880 or ERFG_RS19795 or ERFG_RS12430 or ERFG_RS09010 or ERFG_RS11915 or ERFG_RS20480 or (ERFG_RS11915 or ERFG_RS07225)
   MetaNetX MNXR100360

17. Hydrolysis of Glycyl-L-tyrosine, EC 3.4.11.23
   Glycyl-L-tyrosine + H2O ⇌ Glycine + L-tyrosine  (cytosol)
   Genes: ERFG_RS08385 or ERFG_RS06880 or ERFG_RS19795 or ERFG_RS12430 or ERFG_RS09010 or ERFG_RS11915 or ERFG_RS20480 or (ERFG_RS11915 or ERFG_RS07225)
   MetaNetX MNXR29607

18. Gly-Cys aminopeptidase
   Gly-Cys + H2O → L-cysteine + Glycine  (cytosol)
   Genes: ERFG_RS08385 or ERFG_RS06880 or ERFG_RS19795 or ERFG_RS12430 or ERFG_RS09010 or ERFG_RS11915 or ERFG_RS20480 or (ERFG_RS11915 or ERFG_RS07225)
   MetaNetX MNXR29604